2015_08_10_model (marichards/methanococcus): Thiamin Biosynthesis
Organism: an organism or community that the file does not name
6 reactions and 4 genes.

1. ATP:4-amino-5-hydroxymethyl-2-methylpyrimidine 5-phosphotransferase, EC 2.7.1.49
   ATP + Toxopyrimidine <-> ADP + 4-Amino-5-phosphomethyl-2-methylpyrimidine  (cytosol)
   Genes: mmp1639

2. ATP:4-amino-2-methyl-5-phosphomethylpyrimidine phosphotransferase, EC 2.7.4.7
   ATP + 4-Amino-5-phosphomethyl-2-methylpyrimidine <-> ADP + 4-Amino-2-methyl-5-diphosphomethylpyrimidine  (cytosol)
   Genes: mmp1639

3. 2-Methyl-4-amino-5-hydroxymethylpyrimidine-diphosphate:4-methyl-5-, EC 2.5.1.3
   H + 4-Amino-2-methyl-5-diphosphomethylpyrimidine + 4-Methyl-5-2-phosphoethyl-thiazole <-> PPi + Thiamine_phosphate  (cytosol)
   Genes: mmp1139

4. ATP:thiamin-phosphate phosphotransferase, EC 2.7.4.16
   ATP + Thiamine_phosphate <-> ADP + TPP  (cytosol)
   Genes: mmp1124

5. ATP:4-methyl-5-(2-hydroxyethyl)-thiazole 2-phosphotransferase, EC 2.7.1.50
   ATP + 4-Methyl-5-2-hydroxyethyl-thiazole <-> ADP + 4-Methyl-5-2-phosphoethyl-thiazole  (cytosol)
   Genes: mmp1138

6. ATP:thiamine phosphotransferase, EC 2.7.1.89
   ATP + Thiamin -> ADP + Thiamine_phosphate  (cytosol)

Genes: mmp1639, mmp1139, mmp1124, mmp1138